AGORA2 Pseudomonas putida ND6: Lysine metabolism
Organism: Pseudomonas putida ND6
20 reactions and 19 genes.
Reactions are grouped by the subsystem they have in other AGORA2 strains.

1. Delta1-piperideine-2-carboxylate reductase, EC 1.5.1.21
   L-pipecolic acid + NAD+ <=> 1-piperideine-2-carboxylate + H+ + NADH  (cytoplasm)
   Genes: YSA_RS01050

2. Delta1-piperideine-2-carboxylate reductase, EC 1.5.1.21
   L-pipecolic acid + NADP+ <=> 1-piperideine-2-carboxylate + H+ + NADPH  (cytoplasm)
   Genes: YSA_RS01050

3. 4-hydroxy-tetrahydrodipicolinate synthase
   L-Aspartate 4-semialdehyde + Pyruvate <=> 4-hydroxy-tetrahydrodipicolinate + H2O + H+  (cytoplasm)
   Genes: 231023.4.137.peg or 231023.4.3630.peg or 231023.4.825.peg

4. 4-hydroxy-tetrahydrodipicolinate reductase
   4-hydroxy-tetrahydrodipicolinate + H+ + NADH <=> H2O + NAD+ + 2,3,4,5-Tetrahydrodipicolinate  (cytoplasm)
   Genes: 231023.4.1657.peg

5. tetrahydrodipicolinate succinylase, EC 2.3.1.117
   H2O + Succinyl-CoA + 2,3,4,5-Tetrahydrodipicolinate => CoA + N-Succinyl-2-L-amino-6-oxoheptanedioate  (cytoplasm)
   Genes: 231023.4.1258.peg

6. succinyldiaminopimelate transaminase, EC 2.6.1.17
   2-Oxoglutarate + N-Succinyl-LL-2,6-diaminoheptanedioate <=> L-glutamate + N-Succinyl-2-L-amino-6-oxoheptanedioate  (cytoplasm)
   Genes: 231023.4.1255_9.peg

7. Acetyl-L,L-diaminopimelate aminotransferase, EC 2.6.1.-
   2-Oxoglutarate + N6-Acetyl-LL-2,6-diaminoheptanedioate <=> N Acetyl L 2 amino 6 oxopimelate + L-glutamate  (cytoplasm)
   Genes: 231023.4.4663.peg

8. 5-aminopentanoate:2-oxoglutarate aminotransferase, EC 2.6.1.48
   5-Aminopentanoate + 2-Oxoglutarate <=> L-glutamate + 5-Oxopentanoate  (cytoplasm)

9. glutarate-semialdehyde:NAD+ oxidoreductase, EC 1.2.1.20
   H2O + NAD+ + 5-Oxopentanoate <=> Glutarate + 2 H+ + NADH  (cytoplasm)
   Genes: YSA_RS14120

10. glutaryl-CoA synthetase, EC 6.2.1.6
   ATP + CoA + Glutarate => ADP + glutaryl-CoA(5-) + phosphate  (cytoplasm)

11. N-acetyl-L,L-diaminopimelate deacetylase, EC 3.5.1.47
   H2O + N6-Acetyl-LL-2,6-diaminoheptanedioate <=> LL-2,6-Diaminoheptanedioate + Acetate  (cytoplasm)
   Genes: 231023.4.2226_17.peg or 231023.4.4864_17.peg

12. diaminopimelate epimerase, EC 5.1.1.7
   LL-2,6-Diaminoheptanedioate <=> meso-2,6-Diaminoheptanedioate  (cytoplasm)
   Genes: YSA_RS26055 or YSA_RS12115

13. diaminopimelate decarboxylase, EC 4.1.1.20
   meso-2,6-Diaminoheptanedioate + H+ => CO2 + L-lysine  (cytoplasm)
   Genes: 231023.4.3088_22.peg

14. L-Lysine:oxygen 2-oxidoreductase (decarboxylating)
   L-lysine + O2 => 5-Aminopentanamide + CO2 + H2O  (cytoplasm)
   Genes: YSA_RS15090

15. 5-Aminopentanamide amidohydrolase, EC 3.5.1.30
   5-Aminopentanamide + H2O => 5-Aminopentanoate + Ammonium  (cytoplasm)
   Genes: YSA_RS15085

16. lysine decarboxylase, EC 4.1.1.18
   H+ + L-lysine => 1,5-Diaminopentane + CO2  (cytoplasm)
   Genes: YSA_RS22245

17. Cadaverine aminotranferase
   1,5-Diaminopentane + 2-Oxoglutarate => L-glutamate + H2O + H+ + Piperideine  (cytoplasm)

18. Piperideine dehydrogenase, EC 1.5.1
   2 H2O + NAD+ + Piperideine => 5-Aminopentanoate + H+ + NADH  (cytoplasm)

19. L-pipecolate oxidase (1.5.3.7)
   L-pipecolic acid + O2 => Hydrogen peroxide + H+ + 1-piperideine-6-carboxylate  (cytoplasm)
   Genes: YSA_RS12275

20. succinyl-diaminopimelate desuccinylase, EC 3.5.1.18
   H2O + N-Succinyl-LL-2,6-diaminoheptanedioate => LL-2,6-Diaminoheptanedioate + Succinate  (cytoplasm)
   Genes: 231023.4.1263.peg

Genes: YSA_RS01050, 231023.4.1657.peg, 231023.4.137.peg, 231023.4.3630.peg, 231023.4.825.peg, 231023.4.4663.peg, YSA_RS15085, 231023.4.2226_17.peg, 231023.4.4864_17.peg, 231023.4.3088_22.peg, YSA_RS26055, YSA_RS12115, YSA_RS12275, YSA_RS15090, YSA_RS22245, YSA_RS14120, 231023.4.1263.peg, 231023.4.1255_9.peg, 231023.4.1258.peg